A KEGG organism pathway
Organism: Alligator mississippiensis (American alligator) (Eukaryotes > Animals > Reptiles > Crocodylia) (part 3 of 3)
Genes are placed on KEGG's reference pathway by orthology. The organism may not use every step.

[Further reactions]
- L-2-Aminoadipate 6-semialdehyde <=> N6-(L-1,3-Dicarboxypropyl)-L-lysine. N6-(L-1,3-Dicarboxypropyl)-L-lysine + NAD+ + H2O <=> L-Glutamate + L-2-Aminoadipate 6-semialdehyde + NADH + H+ (R02313, EC 1.5.1.9). Catalysed by alpha-aminoadipic semialdehyde synthase: AASS (102574453).
- N6-(L-1,3-Dicarboxypropyl)-L-lysine <=> L-Lysine. N6-(L-1,3-Dicarboxypropyl)-L-lysine + NADP+ + H2O <=> L-Lysine + 2-Oxoglutarate + NADPH + H+ (R00716, EC 1.5.1.8). Catalysed by alpha-aminoadipic semialdehyde synthase: AASS.
- L-2-Aminoadipate <=> L-2-Aminoadipate 6-semialdehyde. L-2-Aminoadipate 6-semialdehyde + NAD+ + H2O <=> L-2-Aminoadipate + NADH + H+ (R03102, EC 1.2.1.31). Catalysed by aldehyde dehydrogenase family 7 member A1: ALDH7A1.
- L-2-Aminoadipate <=> L-2-Aminoadipate 6-semialdehyde. L-2-Aminoadipate 6-semialdehyde + NADP+ + H2O <=> L-2-Aminoadipate + NADPH + H+ (R03103, EC 1.2.1.31). Catalysed by aldehyde dehydrogenase family 7 member A1: ALDH7A1.
- Cephalosporin C <=> (7R)-7-(5-Carboxy-5-oxopentanoyl)aminocephalosporinate. Cephalosporin C + H2O + Oxygen <=> (7R)-7-(5-Carboxy-5-oxopentanoyl)aminocephalosporinate + Ammonia + Hydrogen peroxide (R07400, EC 1.4.3.3). Catalysed by D-amino-acid oxidase: DAO (102564813).
- S-Adenosyl-L-methionine <=> S-Adenosylmethioninamine. S-Adenosyl-L-methionine + H+ <=> S-Adenosylmethioninamine + CO2 (R00178, EC 4.1.1.50). Catalysed by S-adenosylmethionine decarboxylase: AMD1 (102561836).
- L-Arginine <=> Urea + L-Ornithine. L-Arginine + H2O <=> L-Ornithine + Urea (R00551, EC 3.5.3.1). Catalysed by arginase: ARG1 (102569839), ARG2 (102570250).
- L-Arginine <=> L-Citrulline. 2 L-Arginine + 4 Oxygen + 3 NADPH + 3 H+ <=> 2 Nitric oxide + 2 L-Citrulline + 3 NADP+ + 4 H2O (R00557, EC 1.14.13.39). Catalysed by nitric-oxide synthase, brain: NOS1 (102561243); nitric-oxide synthase, inducible: NOS2 (106737013); nitric-oxide synthase, endothelial: NOS3 (102575253).
- L-Arginine <=> Agmatine. L-Arginine <=> Agmatine + CO2 (R00566, EC 4.1.1.19). Catalysed by arginine decarboxylase: AZIN2 (102564364).
- Propanoyl-CoA <=> (S)-Methylmalonyl-CoA. ATP + Propanoyl-CoA + HCO3- <=> ADP + Orthophosphate + (S)-Methylmalonyl-CoA (R01859, EC 6.4.1.3). Catalysed by propionyl-CoA carboxylase alpha subunit: PCCA (102558928); propionyl-CoA carboxylase beta subunit: PCCB (102562961).
- Isocitrate <=> 2-Oxoglutarate. Isocitrate + NAD+ <=> 2-Oxoglutarate + CO2 + NADH + H+ (R00709, EC 1.1.1.41). Catalysed by isocitrate dehydrogenase (NAD+): IDH3G (102572722), IDH3A (102572950), IDH3B (106737711).
- Isocitrate <=> Oxalosuccinate. Isocitrate + NADP+ <=> Oxalosuccinate + NADPH + H+ (R01899, EC 1.1.1.42). Catalysed by isocitrate dehydrogenase: IDH2 (102568032), IDH1 (106737218).
- Oxalosuccinate <=> 2-Oxoglutarate. Oxalosuccinate <=> 2-Oxoglutarate + CO2 (R00268, EC 1.1.1.42). Catalysed by isocitrate dehydrogenase: IDH2, IDH1.
- (S)-Malate <=> Fumarate. (S)-Malate <=> Fumarate + H2O (R01082, EC 4.2.1.2). Catalysed by fumarate hydratase, class II: FH (102561277).
- D-Glucose 1-phosphate <=> alpha-D-Glucose 6-phosphate (R00959, EC 5.4.2.2). Catalysed by phosphoglucomutase: PGM1 (102568676); phosphoglucomutase / phosphopentomutase: PGM2 (102563207).
- alpha-D-Glucose 6-phosphate <=> beta-D-Glucose 6-phosphate (R02739, EC 5.3.1.9). Catalysed by glucose-6-phosphate isomerase: GPI (102557823).
- beta-D-Glucose 6-phosphate <=> D-Glucono-1,5-lactone 6-phosphate. beta-D-Glucose 6-phosphate + NADP+ <=> D-Glucono-1,5-lactone 6-phosphate + NADPH + H+ (R02736, EC 1.1.1.363, 1.1.1.49). Catalysed by glucose-6-phosphate 1-dehydrogenase: G6PD (102560871); hexose-6-phosphate dehydrogenase: H6PD (102562599).
- D-Glucono-1,5-lactone 6-phosphate <=> 6-Phospho-D-gluconate. D-Glucono-1,5-lactone 6-phosphate + H2O <=> 6-Phospho-D-gluconate (R02035, EC 3.1.1.31). Catalysed by 6-phosphogluconolactonase: PGLS (102565231); hexose-6-phosphate dehydrogenase: H6PD.
- 6-Phospho-D-gluconate <=> D-Ribulose 5-phosphate. 6-Phospho-D-gluconate + NADP+ <=> D-Ribulose 5-phosphate + CO2 + NADPH + H+ (R01528, EC 1.1.1.44). Catalysed by 6-phosphogluconate dehydrogenase: PGD (102568263).
- 6-Phospho-D-gluconate <=> D-Ribulose 5-phosphate. 6-Phospho-D-gluconate + NAD+ <=> D-Ribulose 5-phosphate + CO2 + NADH + H+ (R10221, EC 1.1.1.343). Catalysed by 6-phosphogluconate dehydrogenase: PGD.
- beta-D-Glucose 6-phosphate <=> D-Glucono-1,5-lactone 6-phosphate. beta-D-Glucose 6-phosphate + NAD+ <=> D-Glucono-1,5-lactone 6-phosphate + NADH + H+ (R10907, EC 1.1.1.363). Catalysed by glucose-6-phosphate 1-dehydrogenase: G6PD.
- alpha-D-Glucose 6-phosphate <=> beta-D-Fructose 6-phosphate (R02740, EC 5.3.1.9). Catalysed by glucose-6-phosphate isomerase: GPI.
- alpha-D-Glucose 6-phosphate <=> D-Fructose 6-phosphate (R13199, EC 5.3.1.9). Catalysed by glucose-6-phosphate isomerase: GPI.
- D-Glucose 1-phosphate <=> D-Glucose 6-phosphate (R08639, EC 5.4.2.2). Catalysed by phosphoglucomutase: PGM1.
- D-Glucose 6-phosphate <=> D-Glucose. ATP + D-Glucose <=> ADP + D-Glucose 6-phosphate (R00299, EC 2.7.1.1, 2.7.1.2). Catalysed by hexokinase: 102564916, HK1 (102569961), HK3 (102570194), HKDC1 (106736965); glucokinase: GCK (102558588).
- D-Glucono-1,5-lactone <=> D-Gluconic acid. D-Glucono-1,5-lactone + H2O <=> D-Gluconic acid (R01519, EC 3.1.1.17). Catalysed by gluconolactonase: 102563786, RGN (102564013).
- D-Gluconic acid <=> 6-Phospho-D-gluconate. ATP + D-Gluconic acid <=> ADP + 6-Phospho-D-gluconate (R01737, EC 2.7.1.12). Catalysed by gluconokinase: IDNK (102575899).
- D-Glucose 6-phosphate <=> D-Glucose. D-Glucose 6-phosphate + H2O <=> D-Glucose + Orthophosphate (R00303, EC 3.1.3.9). Catalysed by glucose-6-phosphatase: G6PC2 (102559917), G6PC (102569787), G6PC1 (106737020), G6PC3 (109280230).
- D-Glucose 6-phosphate <=> D-Fructose 6-phosphate (R00771, EC 5.3.1.9). Catalysed by glucose-6-phosphate isomerase: GPI.
- D-Glucose 6-phosphate <=> 1D-myo-Inositol 3-phosphate (R07324, EC 5.5.1.4). Catalysed by myo-inositol-1-phosphate synthase: ISYNA1 (102557954).
- 1D-myo-Inositol 3-phosphate <=> myo-Inositol. 1D-myo-Inositol 3-phosphate + H2O <=> myo-Inositol + Orthophosphate (R01187, EC 3.1.3.25). Catalysed by myo-inositol-1(or 4)-monophosphatase: IMPA1 (102561067), IMPA2 (102564515).
- Starch <=> D-Glucose 1-phosphate. Starch + Orthophosphate <=> Amylose + D-Glucose 1-phosphate (R02111, EC 2.4.1.1). Catalysed by glycogen phosphorylase: PYGB (102561519), PYGM (102566727), PYGL (102567805); glycogen debranching enzyme: AGL (102570293).
- alpha,alpha-Trehalose <=> D-Glucose. alpha,alpha-Trehalose + H2O <=> 2 D-Glucose (R00010, EC 3.2.1.28). Catalysed by alpha,alpha-trehalase: TREH (102570407).
- Succinate <=> Succinyl-CoA. GTP + Succinate + CoA <=> GDP + Orthophosphate + Succinyl-CoA (R00432, EC 6.2.1.4). Catalysed by succinyl-CoA synthetase alpha subunit: SUCLG1 (102569975); succinyl-CoA synthetase beta subunit: SUCLA2 (102558576), SUCLG2 (102560612).
- Succinate <=> Succinyl-CoA. ITP + Succinate + CoA <=> IDP + Orthophosphate + Succinyl-CoA (R00727, EC 6.2.1.4). Catalysed by succinyl-CoA synthetase alpha subunit: SUCLG1; succinyl-CoA synthetase beta subunit: SUCLA2, SUCLG2.
- Succinate <=> Fumarate. Quinone + Succinate <=> Hydroquinone + Fumarate (R02164, EC 1.3.5.1). Catalysed by succinate dehydrogenase (ubiquinone) flavoprotein subunit: SDHA (102561508); succinate dehydrogenase (ubiquinone) iron-sulfur subunit: SDHB (102575823); succinate dehydrogenase (ubiquinone) cytochrome b560 subunit: SDHC (102574235); succinate dehydrogenase (ubiquinone) membrane anchor subunit: SDHD (102571129).
- L-Threonine <=> Glycine. L-Threonine <=> Glycine + Acetaldehyde (R00751, EC 4.1.2.48). Catalysed by threonine aldolase: 102560028.
- L-Threonine <=> 2-Oxobutanoate. L-Threonine <=> 2-Oxobutanoate + Ammonia (R00996, EC 4.3.1.19). Catalysed by threonine dehydratase: 102560077; L-serine/L-threonine ammonia-lyase: SDSL, SDS.
- Fe-coproporphyrin III <=> Coproporphyrin III. Fe-coproporphyrin III + 2 H+ <=> Coproporphyrin III + Fe2+ (R11329, EC 4.99.1.9). Catalysed by protoporphyrin/coproporphyrin ferrochelatase: FECH.
- Aminofructose 6-phosphate <=> Iminoerythrose 4-phosphate. Aminofructose 6-phosphate + D-Ribose 5-phosphate <=> Iminoerythrose 4-phosphate + Sedoheptulose 7-phosphate (R06590, EC 2.2.1.1). Catalysed by transketolase: TKT.
- Cadaverine <=> 5-Aminopentanal. Cadaverine + H2O + Oxygen <=> 5-Aminopentanal + Ammonia + Hydrogen peroxide (R06740, EC 1.4.3.21). Catalysed by primary-amine oxidase: AOC3, 102576651, 106737122.
- AMP <=> ADP. ADP + H2O <=> AMP + Orthophosphate (R00122, EC 3.6.1.5). Catalysed by apyrase: ENTPD8, 102564208, ENTPD1, ENTPD3, 106737136.
- AMP <=> ADP. ATP + AMP <=> 2 ADP (R00127, EC 2.7.4.3). Catalysed by adenylate kinase: AK8 (102560750), AK7 (102562915), 102563736, AK2 (102563977), AK5 (102567367), AK4 (102568878), AK1 (109280242); adenylate kinase: AK6 (102562808); adenylate/nucleoside-diphosphate kinase: AK9.
- AMP <=> IMP. AMP + H2O <=> IMP + Ammonia (R00181, EC 3.5.4.6). Catalysed by AMP deaminase: AMPD1 (102569764), AMPD2 (102569951), AMPD3 (106736885).
- IMP <=> 1-(5'-Phosphoribosyl)-5-formamido-4-imidazolecarboxamide. IMP + H2O <=> 1-(5'-Phosphoribosyl)-5-formamido-4-imidazolecarboxamide (R01127, EC 3.5.4.10). Catalysed by phosphoribosylaminoimidazolecarboxamide formyltransferase / IMP cyclohydrolase: ATIC (102571135).
- IMP <=> Xanthosine 5'-phosphate. IMP + NAD+ + H2O <=> Xanthosine 5'-phosphate + NADH + H+ (R01130, EC 1.1.1.205). Catalysed by IMP dehydrogenase: IMPDH2 (102559684), IMPDH1 (102566754).
- Xanthosine 5'-phosphate <=> Xanthine. Xanthosine 5'-phosphate + Diphosphate <=> Xanthine + 5-Phospho-alpha-D-ribose 1-diphosphate (R02142, EC 2.4.2.8). Catalysed by hypoxanthine phosphoribosyltransferase: HPRT1 (102560325).
- Xanthosine 5'-phosphate <=> Xanthosine. Xanthosine 5'-phosphate + H2O <=> Xanthosine + Orthophosphate (R02719, EC 3.1.3.5). Catalysed by 5'-nucleotidase: NT5C1B (102557948), NT5M (102561341), 102564249, NT5C1A (102570955), NT5C (102571879), NT5C2 (102576253); 5'-nucleotidase: NT5E (102576072).
- Xanthosine <=> Xanthine. Xanthosine + Orthophosphate <=> Xanthine + alpha-D-Ribose 1-phosphate (R02297, EC 2.4.2.1). Catalysed by purine-nucleoside phosphorylase: PNP (102560242), 102575012.
- AMP <=> ADP. Nucleoside triphosphate + AMP <=> NDP + ADP (R00333, EC 2.7.4.10). Catalysed by nucleoside-triphosphate--adenylate kinase: AK3 (102572133).
- L-Asparagine <=> L-Aspartate. L-Asparagine + H2O <=> L-Aspartate + Ammonia (R00485, EC 3.5.1.1). Catalysed by L-asparaginase / beta-aspartyl-peptidase: ASRGL1 (102570693).
- Sulfate <=> Adenylyl sulfate. ATP + Sulfate <=> Diphosphate + Adenylyl sulfate (R00529, EC 2.7.7.4). Catalysed by 3'-phosphoadenosine 5'-phosphosulfate synthase: MINPP1 (102558514), PAPSS1 (102571285).
- L-Asparagine <=> L-Aspartate. ATP + L-Aspartate + L-Glutamine + H2O <=> AMP + Diphosphate + L-Asparagine + L-Glutamate (R00578, EC 6.3.5.4). Catalysed by asparagine synthase (glutamine-hydrolysing): ASNS (102559058).
- N-Acetylornithine <=> L-Ornithine. N-Acetylornithine + H2O <=> Acetate + L-Ornithine (R00669, EC 3.5.1.14). Catalysed by aminoacylase: ACY1 (102566953).
- (S)-Lactate <=> Pyruvate. (S)-Lactate + NAD+ <=> Pyruvate + NADH + H+ (R00703, EC 1.1.1.27). Catalysed by L-lactate dehydrogenase: LDHA (102559235), LDHB (102573484).
- Ethanol <=> Acetaldehyde. Ethanol + NADP+ <=> Acetaldehyde + NADPH + H+ (R00746, EC 1.1.1.2). Catalysed by alcohol dehydrogenase (NADP+): AKR1A1 (102560934).
- Ethanol <=> Acetaldehyde. Ethanol + NAD+ <=> Acetaldehyde + NADH + H+ (R00754, EC 1.1.1.1). Catalysed by S-(hydroxymethyl)glutathione dehydrogenase / alcohol dehydrogenase: 106737174; alcohol dehydrogenase 1/7: ADH1C (102562002), ADH5 (102566719).
- 5-Phosphoribosylamine <=> 5-Phospho-alpha-D-ribose 1-diphosphate. 5-Phosphoribosylamine + Diphosphate + L-Glutamate <=> L-Glutamine + 5-Phospho-alpha-D-ribose 1-diphosphate + H2O (R01072, EC 2.4.2.14). Catalysed by amidophosphoribosyltransferase: PPAT (102564962).
- L-Leucine <=> 4-Methyl-2-oxopentanoate. L-Leucine + 2-Oxoglutarate <=> 4-Methyl-2-oxopentanoate + L-Glutamate (R01090, EC 2.6.1.42). Catalysed by branched-chain amino acid aminotransferase: BCAT2, BCAT1.
- Butanoyl-CoA <=> Crotonoyl-CoA. Butanoyl-CoA + FAD <=> FADH2 + Crotonoyl-CoA (R01175, EC 1.3.3.6, 1.3.8.1, 1.3.8.7). Catalysed by acyl-CoA oxidase: ACOX1, ACOX3, 102569403; butyryl-CoA dehydrogenase: ACADS (102559145); acyl-CoA dehydrogenase: ACADM (102576335); short-chain 2-methylacyl-CoA dehydrogenase: ACADSB (102577069).
- alpha-D-Glucose <=> beta-D-Glucose (R01602, EC 5.1.3.3). Catalysed by aldose 1-epimerase: GALM (102560691).
- beta-D-Glucose <=> beta-D-Glucose 6-phosphate. ATP + beta-D-Glucose <=> ADP + beta-D-Glucose 6-phosphate (R01600, EC 2.7.1.1, 2.7.1.2). Catalysed by hexokinase: 102564916, HK1, HK3, HKDC1; glucokinase: GCK.
- beta-D-Glucose <=> beta-D-Glucose 6-phosphate. beta-D-Glucose + ADP <=> beta-D-Glucose 6-phosphate + AMP (R09086, EC 2.7.1.147). Catalysed by ADP-dependent glucokinase: ADPGK (102576175).
- alpha-D-Glucose <=> alpha-D-Glucose 6-phosphate. ATP + alpha-D-Glucose <=> ADP + alpha-D-Glucose 6-phosphate (R01786, EC 2.7.1.1, 2.7.1.2). Catalysed by hexokinase: 102564916, HK1, HK3, HKDC1; glucokinase: GCK.
- (S)-3-Hydroxybutanoyl-CoA <=> Acetoacetyl-CoA. (S)-3-Hydroxybutanoyl-CoA + NAD+ <=> Acetoacetyl-CoA + NADH + H+ (R01975, EC 1.1.1.35). Catalysed by 3-hydroxyacyl-CoA dehydrogenase: HADH (102561189); enoyl-CoA hydratase / 3-hydroxyacyl-CoA dehydrogenase / 3,2-trans-enoyl-CoA isomerase: EHHADH (102558567).
- 2-Hexaprenyl-3-methyl-5-hydroxy-6-methoxy-1,4-benzoquinone <=> Ubiquinone-6. 2-Hexaprenyl-3-methyl-5-hydroxy-6-methoxy-1,4-benzoquinone + S-Adenosyl-L-methionine <=> Ubiquinone-6 + S-Adenosyl-L-homocysteine (R02175, EC 2.1.1.64). Catalysed by polyprenyldihydroxybenzoate methyltransferase / 3-demethylubiquinol 3-O-methyltransferase: COQ3.
- Bilirubin <=> Bilirubin beta-diglucuronide. 2 UDP-glucuronate + Bilirubin <=> 2 UDP + Bilirubin beta-diglucuronide (R02389, EC 2.4.1.17). Catalysed by glucuronosyltransferase: UGT1A1 (102558477), UGT2A3 (102568629).
- Bilirubin beta-diglucuronide <=> D-Urobilinogen. Bilirubin beta-diglucuronide + 2 H2O + 3 Reduced acceptor <=> D-Urobilinogen + 2 D-Glucuronate + 3 Acceptor (R04979, EC 3.2.1.31). Catalysed by beta-glucuronidase: GUSB (102576515).
- Bilirubin <=> Biliverdin. Bilirubin + NAD+ <=> Biliverdin + NADH + H+ (R02391, EC 1.3.1.24). Catalysed by biliverdin reductase: BLVRA (102567480); biliverdin reductase / flavin reductase: BLVRB (102574563).
- Bilirubin <=> Biliverdin. Bilirubin + NADP+ <=> Biliverdin + NADPH + H+ (R02393, EC 1.3.1.24). Catalysed by biliverdin reductase: BLVRA; biliverdin reductase / flavin reductase: BLVRB.
- Prunasin <=> Mandelonitrile. Prunasin + H2O <=> Mandelonitrile + D-Glucose (R02558, EC 3.2.1.21). Catalysed by beta-glucosidase: 102561772.
- Long-chain acyl-CoA <=> Long-chain fatty acid. Long-chain acyl-CoA + H2O <=> Long-chain fatty acid + CoA (R09450, EC 3.1.2.2). Catalysed by acyl-coenzyme A thioesterase 1/2/4: 102560956, ACOT1 (102561188); acyl-coenzyme A thioesterase THEM4: THEM4 (102559435), 109281033; acyl-coenzyme A thioesterase 7: ACOT7 (102558083).
- Long-chain acyl-CoA <=> Long-chain alcohol. Long-chain acyl-CoA + 2 NADPH + 2 H+ <=> Long-chain alcohol + 2 NADP+ + CoA (R10104, EC 1.2.1.84). Catalysed by alcohol-forming fatty acyl-CoA reductase: FAR2 (102561989), FAR1 (102574878).
- Prunasin <=> Amygdalin. Prunasin + D-Glucose <=> Amygdalin + H2O (R02985, EC 3.2.1.21). Catalysed by beta-glucosidase: 102561772.
- (S)-3-Hydroxybutanoyl-CoA <=> Crotonoyl-CoA. (S)-3-Hydroxybutanoyl-CoA <=> Crotonoyl-CoA + H2O (R03026, EC 4.2.1.17). Catalysed by enoyl-CoA hydratase: ECHS1 (102559204); enoyl-CoA hydratase / 3-hydroxyacyl-CoA dehydrogenase / 3,2-trans-enoyl-CoA isomerase: EHHADH; enoyl-CoA hydratase / long-chain 3-hydroxyacyl-CoA dehydrogenase: HADHA (102559143).
- (S)-2-Methylbutanoyl-CoA <=> 2-Methylbut-2-enoyl-CoA. (S)-2-Methylbutanoyl-CoA + Acceptor <=> 2-Methylbut-2-enoyl-CoA + Reduced acceptor (R03172, EC 1.3.8.1, 1.3.8.5, 1.3.8.7). Catalysed by butyryl-CoA dehydrogenase: ACADS; acyl-CoA dehydrogenase: ACADM; short-chain 2-methylacyl-CoA dehydrogenase: ACADSB.
- Links (S)-2-Methylbutanoyl-CoA and CoA. (S)-2-Methylbutanoyl-CoA + Enzyme N6-(dihydrolipoyl)lysine <=> CoA + [Dihydrolipoyllysine-residue (2-methylpropanoyl)transferase] S-(2-methylbutanoyl)dihydrolipoyllysine (R03174, EC 2.3.1.168). Catalysed by 2-oxoisovalerate dehydrogenase E2 component (dihydrolipoyl transacylase): DBT (102560886).
- Lathosterol <=> 5alpha-Cholest-8-en-3beta-ol (R03353, EC 5.3.3.5). Catalysed by cholestenol Delta-isomerase: EBP, 106739994.
- Calcidiol <=> Vitamin D3. Calcidiol + [Oxidized NADPH---hemoprotein reductase] + H2O <=> Vitamin D3 + [Reduced NADPH---hemoprotein reductase] + Oxygen (R03611, EC 1.14.14.24). Catalysed by vitamin D 25-hydroxylase: CYP2R1 (102564928).
- 5-Phosphoribosylamine <=> 5'-Phosphoribosylglycinamide. ATP + 5-Phosphoribosylamine + Glycine <=> ADP + Orthophosphate + 5'-Phosphoribosylglycinamide (R04144, EC 6.3.4.13). Catalysed by phosphoribosylamine--glycine ligase / phosphoribosylglycinamide formyltransferase / phosphoribosylformylglycinamidine cyclo-ligase: GART (102567665), 102569060.
- 5'-Phosphoribosylglycinamide <=> 5'-Phosphoribosyl-N-formylglycinamide. 10-Formyltetrahydrofolate + 5'-Phosphoribosylglycinamide <=> Tetrahydrofolate + 5'-Phosphoribosyl-N-formylglycinamide (R04325, EC 2.1.2.2). Catalysed by phosphoribosylamine--glycine ligase / phosphoribosylglycinamide formyltransferase / phosphoribosylformylglycinamidine cyclo-ligase: GART, 102569060.
- 5'-Phosphoribosyl-N-formylglycinamide <=> 2-(Formamido)-N1-(5'-phosphoribosyl)acetamidine. ATP + 5'-Phosphoribosyl-N-formylglycinamide + L-Glutamine + H2O <=> ADP + Orthophosphate + 2-(Formamido)-N1-(5'-phosphoribosyl)acetamidine + L-Glutamate (R04463, EC 6.3.5.3). Catalysed by phosphoribosylformylglycinamidine synthase: PFAS (102563369).
- 2-(Formamido)-N1-(5'-phosphoribosyl)acetamidine <=> Aminoimidazole ribotide. ATP + 2-(Formamido)-N1-(5'-phosphoribosyl)acetamidine <=> ADP + Orthophosphate + Aminoimidazole ribotide (R04208, EC 6.3.3.1). Catalysed by phosphoribosylamine--glycine ligase / phosphoribosylglycinamide formyltransferase / phosphoribosylformylglycinamidine cyclo-ligase: GART, 102569060.
- 1-(5-Phospho-D-ribosyl)-5-amino-4-imidazolecarboxylate <=> Aminoimidazole ribotide. 1-(5-Phospho-D-ribosyl)-5-amino-4-imidazolecarboxylate <=> Aminoimidazole ribotide + CO2 (R04209, EC 4.1.1.21). Catalysed by phosphoribosylaminoimidazole carboxylase / phosphoribosylaminoimidazole-succinocarboxamide synthase: PAICS (102565809).
- 1-(5-Phospho-D-ribosyl)-5-amino-4-imidazolecarboxylate <=> 1-(5'-Phosphoribosyl)-5-amino-4-(N-succinocarboxamide)-imidazole. ATP + 1-(5-Phospho-D-ribosyl)-5-amino-4-imidazolecarboxylate + L-Aspartate <=> ADP + Orthophosphate + 1-(5'-Phosphoribosyl)-5-amino-4-(N-succinocarboxamide)-imidazole (R04591, EC 6.3.2.6). Catalysed by phosphoribosylaminoimidazole carboxylase / phosphoribosylaminoimidazole-succinocarboxamide synthase: PAICS.
- 1-(5'-Phosphoribosyl)-5-amino-4-(N-succinocarboxamide)-imidazole <=> 1-(5'-Phosphoribosyl)-5-amino-4-imidazolecarboxamide. 1-(5'-Phosphoribosyl)-5-amino-4-(N-succinocarboxamide)-imidazole <=> Fumarate + 1-(5'-Phosphoribosyl)-5-amino-4-imidazolecarboxamide (R04559, EC 4.3.2.2). Catalysed by adenylosuccinate lyase: ADSL (102570765).
- 1-(5'-Phosphoribosyl)-5-amino-4-imidazolecarboxamide <=> 1-(5'-Phosphoribosyl)-5-formamido-4-imidazolecarboxamide. 10-Formyltetrahydrofolate + 1-(5'-Phosphoribosyl)-5-amino-4-imidazolecarboxamide <=> Tetrahydrofolate + 1-(5'-Phosphoribosyl)-5-formamido-4-imidazolecarboxamide (R04560, EC 2.1.2.3). Catalysed by phosphoribosylaminoimidazolecarboxamide formyltransferase / IMP cyclohydrolase: ATIC.
- (2S,3S)-3-Hydroxy-2-methylbutanoyl-CoA <=> 2-Methylacetoacetyl-CoA. (2S,3S)-3-Hydroxy-2-methylbutanoyl-CoA + NAD+ <=> 2-Methylacetoacetyl-CoA + NADH + H+ (R04203, EC 1.1.1.178, 1.1.1.35). Catalysed by 3-hydroxyacyl-CoA dehydrogenase: HADH; enoyl-CoA hydratase / 3-hydroxyacyl-CoA dehydrogenase / 3,2-trans-enoyl-CoA isomerase: EHHADH; 3-hydroxyacyl-CoA dehydrogenase / 3-hydroxy-2-methylbutyryl-CoA dehydrogenase: HSD17B10 (102559608).
- (2S,3S)-3-Hydroxy-2-methylbutanoyl-CoA <=> 2-Methylbut-2-enoyl-CoA. (2S,3S)-3-Hydroxy-2-methylbutanoyl-CoA <=> 2-Methylbut-2-enoyl-CoA + H2O (R04204, EC 4.2.1.17). Catalysed by enoyl-CoA hydratase: ECHS1; enoyl-CoA hydratase / 3-hydroxyacyl-CoA dehydrogenase / 3,2-trans-enoyl-CoA isomerase: EHHADH; enoyl-CoA hydratase / long-chain 3-hydroxyacyl-CoA dehydrogenase: HADHA.
- Lathosterol <=> 7-Dehydrocholesterol. Lathosterol + 2 Ferrocytochrome b5 + Oxygen + 2 H+ <=> 7-Dehydrocholesterol + 2 Ferricytochrome b5 + 2 H2O (R07215, EC 1.14.19.20). Catalysed by Delta7-sterol 5-desaturase: SC5D.
- 1,7-Dimethylxanthine <=> 1,7-Dimethyluric acid. 1,7-Dimethylxanthine + Oxygen + H2O <=> 1,7-Dimethyluric acid + Hydrogen peroxide (R07977, EC 1.17.3.2). Catalysed by xanthine dehydrogenase/oxidase: XDH (102564016).
- alpha-D-Glucose <=> alpha-D-Glucose 6-phosphate. alpha-D-Glucose + ADP <=> alpha-D-Glucose 6-phosphate + AMP (R09085, EC 2.7.1.147). Catalysed by ADP-dependent glucokinase: ADPGK.
- Very-long-chain (3R)-3-hydroxyacyl-CoA <=> Very-long-chain 3-oxoacyl-CoA. Very-long-chain (3R)-3-hydroxyacyl-CoA + NADP+ <=> Very-long-chain 3-oxoacyl-CoA + NADPH + H+ (R10826, EC 1.1.1.330). Catalysed by 17beta-estradiol 17-dehydrogenase / very-long-chain 3-oxoacyl-CoA reductase: HSD17B12 (102559362).
- Very-long-chain (3R)-3-hydroxyacyl-CoA <=> Very-long-chain trans-2,3-dehydroacyl-CoA. Very-long-chain (3R)-3-hydroxyacyl-CoA <=> Very-long-chain trans-2,3-dehydroacyl-CoA + H2O (R10827, EC 4.2.1.134). Catalysed by very-long-chain (3R)-3-hydroxyacyl-CoA dehydratase: HACD2 (102561980), HACD4 (102563025), HACD1 (102564740), HACD3 (102568329).
- Very-long-chain trans-2,3-dehydroacyl-CoA <=> Very-long-chain acyl-CoA. Very-long-chain acyl-CoA + NADP+ <=> Very-long-chain trans-2,3-dehydroacyl-CoA + NADPH + H+ (R10828, EC 1.3.1.93). Catalysed by very-long-chain enoyl-CoA reductase: TECR (102559187), 102575131.
- UDP-glucose <=> D-Glucose 1-phosphate. UDP-glucose + H2O <=> UMP + D-Glucose 1-phosphate (R00287, EC 3.6.1.9). Catalysed by ectonucleotide pyrophosphatase/phosphodiesterase family member 1/3: ENPP1 (102562003), ENPP3 (102566205).
- UDP-glucose <=> D-Glucose 1-phosphate. UTP + D-Glucose 1-phosphate <=> Diphosphate + UDP-glucose (R00289, EC 2.7.7.9). Catalysed by UTP--glucose-1-phosphate uridylyltransferase: UGP2 (102566296).
- UDP-glucose <=> Amylose. UDP-glucose + Amylose <=> UDP + Amylose (R00292, EC 2.4.1.11). Catalysed by glycogen synthase: GYS1 (102573726), GYS2 (106737074); glycogenin: GYG1 (102570451).
- D-Fructose <=> D-Fructose 6-phosphate. ATP + D-Fructose <=> ADP + D-Fructose 6-phosphate (R00760, EC 2.7.1.1). Catalysed by hexokinase: 102564916, HK1, HK3, HKDC1.
- Sucrose <=> D-Fructose. Sucrose + H2O <=> D-Fructose + D-Glucose (R00801, EC 3.2.1.20). Catalysed by maltase-glucoamylase: SI (102559297); lysosomal alpha-glucosidase: 102572123, GAA (102577078); neutral alpha-glucosidase C: GANC (102557766).
- (S)-3-Methyl-2-oxopentanoic acid + Enzyme N6-(lipoyl)lysine <=> [Dihydrolipoyllysine-residue (2-methylpropanoyl)transferase] S-(2-methylbutanoyl)dihydrolipoyllysine + CO2 (R04225, EC 1.2.4.4). Catalysed by 2-oxoisovalerate dehydrogenase E1 component subunit alpha: BCKDHA (102576924); 2-oxoisovalerate dehydrogenase E1 component subunit beta: BCKDHB (102573276).
- Episterol + 2 Ferrocytochrome b5 + Oxygen + 2 H+ <=> 5,7,24(28)-Ergostatrienol + 2 Ferricytochrome b5 + 2 H2O (R07505). Catalysed by Delta7-sterol 5-desaturase: SC5D.
- Enzyme N6-(dihydrolipoyl)lysine + NAD+ <=> Enzyme N6-(lipoyl)lysine + NADH + H+ (R07618, EC 1.8.1.4). Catalysed by dihydrolipoyl dehydrogenase: DLD.

[Other genes on the map]
- PDHX (102577342): dihydrolipoamide dehydrogenase-binding protein of pyruvate dehydrogenase complex [K13997]
- BPNT2 (102561192): Golgi-resident PAP phosphatase [K15759; EC 3.1.3.7]

The pathway described above: Biosynthesis of secondary metabolites - Alligator mississippiensis (American alligator)
KEGG pathway amj01110

[Modules complete in this genome]
- C10-C20 isoprenoid biosynthesis, non-plant eukaryotes (M00367)
- C5 isoprenoid biosynthesis, mevalonate pathway (M00095)
- Heme biosynthesis, animals and fungi, glycine => heme (M00868)
